Path2Models BMID000000140899: Citrate cycle (TCA cycle)
Organism: Streptococcus suis (strain SC84)
22 reactions and 19 genes.
The model assigns no subsystems; reactions are grouped by the KEGG pathway of their KEGG reaction, so a group may be only a fragment of its pathway. Arrows are two-way because the pipeline did not curate directions.

- H(+) + oxalatosuccinate(3-) <=> CO(2) + 2-oxoglutarate in the intracellular. oxalosuccinate carboxy-lyase (2-oxoglutarate-forming) (EC 1.1.1.41, 1.1.1.42, 4.1.1.-), encoded by SSUSC84_1078 or MetaCyc_GJFC_1142_MONOMER.
- NAD(+) + isocitrate(3-) <=> NADH(2-) + CO(2) + 2-oxoglutarate in the intracellular. Isocitrate:NAD+ oxidoreductase (decarboxylating) (EC 1.1.1.286, 1.1.1.41), encoded by SSUSC84_1078.
- 2 H(+) + CO(2) + 2 reduced ferredoxin + succinyl-CoA(5-) <=> CoA + 2 oxidized ferredoxin + 2-oxoglutarate in the intracellular. 2-oxoglutarate:ferredoxin oxidoreductase (decarboxylating) (EC 1.2.7.3), encoded by SSUSC84_1659.
- 2 H(+) + 2-oxoglutarate + Thiamine diphosphate <=> CO(2) + 3-Carboxy-1-hydroxypropyl-ThPP in the intracellular. R00621 (EC 1.2.4.2), encoded by SSUSC84_1659.
- [Dihydrolipoyllysine-residue succinyltransferase] S-succinyldihydrolipoyllysine + Thiamine diphosphate <=> 3-Carboxy-1-hydroxypropyl-ThPP + Enzyme N6-(lipoyl)lysine in the intracellular. R03316 (EC 1.2.4.2), encoded by SSUSC84_1659.
- H(+) + [Dihydrolipoyllysine-residue acetyltransferase] S-acetyldihydrolipoyllysine + Thiamine diphosphate <=> 2-Hydroxyethyl-ThPP + Enzyme N6-(lipoyl)lysine in the intracellular. R03270 (EC 1.2.4.1), encoded by SSUSC84_1661 or SSUSC84_1662 or SSUSC84_1659 or SSUSC84_1660.
- H(+) + H(+) + pyruvate + Thiamine diphosphate <=> CO(2) + 2-Hydroxyethyl-ThPP in the intracellular. pyruvate:thiamin diphosphate acetaldehydetransferase (decarboxylating) (EC 1.2.4.1, 2.2.1.6, 4.1.1.1), encoded by SSUSC84_1661 or SSUSC84_1662 or SSUSC84_1705 or SSUSC84_1706 or SSUSC84_1659 or SSUSC84_1660 or MetaCyc_GJFC_1735_MONOMER or MetaCyc_GJFC_1736_MONOMER.
- H(+) + CO(2) + reduced ferredoxin + acetyl-CoA(4-) <=> CoA + oxidized ferredoxin + pyruvate in the intracellular. pyruvate:ferredoxin 2-oxidoreductase (CoA-acetylating) (EC 1.2.7.-, 1.2.7.1), encoded by SSUSC84_0182 or SSUSC84_0633 or SSUSC84_1659 or SSUSC84_1660 or SSUSC84_1661 or SSUSC84_1662.
- CO(2) + ADP + phosphoenolpyruvate <=> ATP + oxaloacetate in the intracellular. ATP:oxaloacetate carboxy-lyase (transphosphorylating;phosphoenolpyruvate-forming) (EC 4.1.1.49), encoded by SSUSC84_0463.
- H2O + acetyl-CoA(4-) + oxaloacetate <=> H(+) + CoA + citrate in the intracellular. acetyl-CoA:oxaloacetate C-acetyltransferase (thioester-hydrolysing) (EC 2.3.3.1, 2.3.3.3, 4.1.3.7), encoded by SSUSC84_1079 or MetaCyc_GJFC_1143_MONOMER.
- H2O + cis-aconitate(3-) <=> citrate in the intracellular. citrate hydro-lyase (cis-aconitate-forming) (EC 4.2.1.3, 4.2.1.4), encoded by SSUSC84_1080 or MetaCyc_GJFC_1144_MONOMER.
- CoA + citrate + ATP <=> acetyl-CoA(4-) + oxaloacetate + ADP + phosphate in the intracellular. acetyl-CoA:oxaloacetate C-acetyltransferase [(pro-S)-carboxymethyl-forming, ADP-phosphorylating] (EC 2.3.3.8, 4.1.3.6), encoded by SSUSC84_1079.
- dihydrolipoylprotein + acetyl-CoA(4-) <=> CoA + [Dihydrolipoyllysine-residue acetyltransferase] S-acetyldihydrolipoyllysine in the intracellular. acetyl-CoA:enzyme N6-(dihydrolipoyl)lysine S-acetyltransferase (EC 2.3.1.12), encoded by SSUSC84_1660 or SSUSC84_1659 or SSUSC84_1661 or SSUSC84_1662.
- H(+) + oxaloacetate + GTP <=> CO(2) + GDP(2-) + phosphoenolpyruvate in the intracellular. GTP:oxaloacetate carboxy-lyase (adding GTP;phosphoenolpyruvate-forming) (EC 4.1.1.32), encoded by SSUSC84_0463.
- H(+) + CO(2) + phosphoenolpyruvate + IDP <=> ITP(3-) + oxaloacetate in the intracellular. ITP:oxaloacetate carboxy-lyase (adding ITP; phosphoenolpyruvate-forming) (EC 4.1.1.32, 4.1.1.49), encoded by SSUSC84_0463.
- H(+) + NADH(2-) + oxaloacetate <=> NAD(+) + (S)-malate in the intracellular. (S)-malate:NAD+ oxidoreductase (EC 1.1.1.299, 1.1.1.37, 1.1.1.38), encoded by MetaCyc_GJFC_1035_MONOMER.
- H2O + fumarate(2-) <=> (S)-malate in the intracellular. (S)-malate hydro-lyase (fumarate-forming) (EC 4.2.1.2), no gene assigned.
- H(+) + NADH(2-) + Enzyme N6-(lipoyl)lysine <=> dihydrolipoylprotein + NAD(+) in the intracellular. enzyme N6-(dihydrolipoyl)lysine:NAD+ oxidoreductase (EC 1.8.1.4), encoded by SSUSC84_1659 or SSUSC84_1660 or SSUSC84_1661 or SSUSC84_1662.
- dihydrolipoylprotein + succinyl-CoA(5-) <=> CoA + [Dihydrolipoyllysine-residue succinyltransferase] S-succinyldihydrolipoyllysine in the intracellular. succinyl-CoA:enzyme N6-(dihydrolipoyl)lysine S-succinyltransferase (EC 2.3.1.61), encoded by SSUSC84_1659.
- H(+) + oxalatosuccinate(3-) + NADPH <=> NADP(+) + isocitrate(3-) in the intracellular. Isocitrate:NADP+ oxidoreductase (EC 1.1.1.42), encoded by SSUSC84_1078.
- H2O + cis-aconitate(3-) <=> isocitrate(3-) in the intracellular. isocitrate hydro-lyase (cis-aconitate-forming) (EC 4.2.1.3), encoded by SSUSC84_1080.
- succinate(2-) + Ubiquinone <=> Ubiquinol + fumarate(2-) in the intracellular. Succinate:ubiquinone oxidoreductase (EC 1.3.5.1), encoded by SSUSC84_1951.